# Biosynthesis of secondary metabolites - Chthonomonas calidirosea (part 1 of 2)
KEGG pathway ccz01110
Organism: Chthonomonas calidirosea (Prokaryotes > Bacteria > Armatimonadota > Chthonomonas)
Genes are placed on KEGG's reference pathway by orthology. The organism may not use every step.
Class: Pathway map

Valine/isoleucine biosynthesis, pyruvate => valine / 2-oxobutanoate => isoleucine (module M00019, complete in this genome)
1) Pyruvate <=> (S)-2-Acetolactate. (S)-2-Acetolactate + CO2 <=> 2 Pyruvate (R00226, EC 2.2.1.6). Catalysed by acetolactate synthase I/II/III large subunit: CCALI_02922; acetolactate synthase I/III small subunit: CCALI_02924.
2) (S)-2-Acetolactate <=> 3-Hydroxy-3-methyl-2-oxobutanoic acid (R05071, EC 1.1.1.86). Catalysed by ketol-acid reductoisomerase: CCALI_02927.
3) 3-Hydroxy-3-methyl-2-oxobutanoic acid <=> (R)-2,3-Dihydroxy-3-methylbutanoate. (R)-2,3-Dihydroxy-3-methylbutanoate + NADP+ <=> 3-Hydroxy-3-methyl-2-oxobutanoic acid + NADPH + H+ (R04440, EC 1.1.1.86). Catalysed by ketol-acid reductoisomerase: CCALI_02927.
Alternative to steps 2-3: (S)-2-Acetolactate => (R)-2,3-Dihydroxy-3-methylbutanoate. (R)-2,3-Dihydroxy-3-methylbutanoate + NADP+ <=> (S)-2-Acetolactate + NADPH + H+ (R04439, EC 1.1.1.86). Catalysed by ketol-acid reductoisomerase: CCALI_02927.
4) (R)-2,3-Dihydroxy-3-methylbutanoate <=> 3-Methyl-2-oxobutanoic acid. (R)-2,3-Dihydroxy-3-methylbutanoate <=> 3-Methyl-2-oxobutanoic acid + H2O (R04441, EC 4.2.1.9). Catalysed by dihydroxy-acid dehydratase: CCALI_02849.
5) 3-Methyl-2-oxobutanoic acid <=> L-Valine. L-Valine + 2-Oxoglutarate <=> 3-Methyl-2-oxobutanoic acid + L-Glutamate (R01214, EC 2.6.1.42). Catalysed by branched-chain amino acid aminotransferase: CCALI_02667.
6) New starting compound: 2-Oxobutanoate <=> (S)-2-Aceto-2-hydroxybutanoate. Pyruvate + 2-Oxobutanoate <=> (S)-2-Aceto-2-hydroxybutanoate + CO2 (R08648, EC 2.2.1.6). Catalysed by acetolactate synthase I/II/III large subunit: CCALI_02922; acetolactate synthase I/III small subunit: CCALI_02924.
7) (S)-2-Aceto-2-hydroxybutanoate <=> (R)-3-Hydroxy-3-methyl-2-oxopentanoate (R05069, EC 1.1.1.86). Catalysed by ketol-acid reductoisomerase: CCALI_02927.
8) (R)-3-Hydroxy-3-methyl-2-oxopentanoate <=> (R)-2,3-Dihydroxy-3-methylpentanoate. (R)-2,3-Dihydroxy-3-methylpentanoate + NADP+ <=> (R)-3-Hydroxy-3-methyl-2-oxopentanoate + NADPH + H+ (R05068, EC 1.1.1.86). Catalysed by ketol-acid reductoisomerase: CCALI_02927.
9) (R)-2,3-Dihydroxy-3-methylpentanoate <=> (S)-3-Methyl-2-oxopentanoic acid. (R)-2,3-Dihydroxy-3-methylpentanoate <=> (S)-3-Methyl-2-oxopentanoic acid + H2O (R05070, EC 4.2.1.9). Catalysed by dihydroxy-acid dehydratase: CCALI_02849.
10) (S)-3-Methyl-2-oxopentanoic acid <=> L-Isoleucine. L-Isoleucine + 2-Oxoglutarate <=> (S)-3-Methyl-2-oxopentanoic acid + L-Glutamate (R02199, EC 2.6.1.42). Catalysed by branched-chain amino acid aminotransferase: CCALI_02667.

Lysine biosynthesis, DAP aminotransferase pathway, aspartate => lysine (module M00527, complete in this genome)
1) L-Aspartate <=> 4-Phospho-L-aspartate. ATP + L-Aspartate <=> ADP + 4-Phospho-L-aspartate (R00480, EC 2.7.2.4). Catalysed by aspartate kinase: CCALI_00510.
2) 4-Phospho-L-aspartate <=> L-Aspartate 4-semialdehyde. L-Aspartate 4-semialdehyde + Orthophosphate + NADP+ <=> 4-Phospho-L-aspartate + NADPH + H+ (R02291, EC 1.2.1.11). Catalysed by aspartate-semialdehyde dehydrogenase: CCALI_02467.
3) L-Aspartate 4-semialdehyde <=> (2S,4S)-4-Hydroxy-2,3,4,5-tetrahydrodipicolinate. L-Aspartate 4-semialdehyde + Pyruvate <=> (2S,4S)-4-Hydroxy-2,3,4,5-tetrahydrodipicolinate + H2O (R10147, EC 4.3.3.7). Catalysed by 4-hydroxy-tetrahydrodipicolinate synthase: CCALI_02466, CCALI_02774.
4) (2S,4S)-4-Hydroxy-2,3,4,5-tetrahydrodipicolinate <=> 2,3,4,5-Tetrahydrodipicolinate. 2,3,4,5-Tetrahydrodipicolinate + NAD+ + H2O <=> (2S,4S)-4-Hydroxy-2,3,4,5-tetrahydrodipicolinate + NADH + H+ (R04198, EC 1.17.1.8). Catalysed by 4-hydroxy-tetrahydrodipicolinate reductase: CCALI_01539. Alternatively: 2,3,4,5-Tetrahydrodipicolinate + NADP+ + H2O <=> (2S,4S)-4-Hydroxy-2,3,4,5-tetrahydrodipicolinate + NADPH + H+ (R04199, EC 1.17.1.8). Catalysed by 4-hydroxy-tetrahydrodipicolinate reductase: CCALI_01539.
5) 2,3,4,5-Tetrahydrodipicolinate <=> LL-2,6-Diaminoheptanedioate. LL-2,6-Diaminoheptanedioate + 2-Oxoglutarate <=> 2,3,4,5-Tetrahydrodipicolinate + L-Glutamate + H2O (R07613, EC 2.6.1.83). Catalysed by LL-diaminopimelate aminotransferase: CCALI_02062.
6) LL-2,6-Diaminoheptanedioate <=> meso-2,6-Diaminoheptanedioate (R02735, EC 5.1.1.7). Catalysed by diaminopimelate epimerase: CCALI_00460, CCALI_00521.
7) meso-2,6-Diaminoheptanedioate <=> L-Lysine. meso-2,6-Diaminoheptanedioate <=> L-Lysine + CO2 (R00451, EC 4.1.1.20). Catalysed by diaminopimelate decarboxylase: CCALI_02587.

Siroheme biosynthesis, glutamyl-tRNA => siroheme (module M00846, complete in this genome)
1) L-Glutamyl-tRNA(Glu) <=> (S)-4-Amino-5-oxopentanoate. L-Glutamyl-tRNA(Glu) + NADPH + H+ <=> (S)-4-Amino-5-oxopentanoate + tRNA(Glu) + NADP+ (R04109, EC 1.2.1.70). Catalysed by glutamyl-tRNA reductase: CCALI_02241.
2) (S)-4-Amino-5-oxopentanoate <=> 5-Aminolevulinate. 5-Aminolevulinate <=> (S)-4-Amino-5-oxopentanoate (R02272, EC 5.4.3.8). Catalysed by glutamate-1-semialdehyde 2,1-aminomutase: CCALI_00771.
3) 5-Aminolevulinate <=> Porphobilinogen. 2 5-Aminolevulinate <=> Porphobilinogen + 2 H2O (R00036, EC 4.2.1.24). Catalysed by porphobilinogen synthase: CCALI_00705.
4) Porphobilinogen <=> Hydroxymethylbilane. 4 Porphobilinogen + H2O <=> Hydroxymethylbilane + 4 Ammonia (R00084, EC 2.5.1.61). Catalysed by hydroxymethylbilane synthase: CCALI_00939.
5) Hydroxymethylbilane <=> Uroporphyrinogen III. Hydroxymethylbilane <=> Uroporphyrinogen III + H2O (R03165, EC 4.2.1.75). Catalysed by uroporphyrinogen III methyltransferase / synthase: CCALI_00706.
6) Uroporphyrinogen III <=> Precorrin 2. 2 S-Adenosyl-L-methionine + Uroporphyrinogen III <=> 2 S-Adenosyl-L-homocysteine + Precorrin 2 (R03194, EC 2.1.1.107). Catalysed by uroporphyrinogen III methyltransferase / synthase: CCALI_00706.
7) Precorrin 2 <=> Sirohydrochlorin. Precorrin 2 + NAD+ <=> Sirohydrochlorin + NADH + H+ (R03947, EC 1.3.1.76). Catalysed by precorrin-2 dehydrogenase: CCALI_02242.
8) Sirohydrochlorin <=> Siroheme. Siroheme + 2 H+ <=> Fe2+ + Sirohydrochlorin (R02864, EC 4.99.1.4). Catalysed by sirohydrochlorin ferrochelatase: CCALI_01307.

Shikimate pathway, phosphoenolpyruvate + erythrose-4P => chorismate (module M00022, complete in this genome)
1) Phosphoenolpyruvate + D-Erythrose 4-phosphate <=> 2-Dehydro-3-deoxy-D-arabino-heptonate 7-phosphate. Phosphoenolpyruvate + D-Erythrose 4-phosphate + H2O <=> 2-Dehydro-3-deoxy-D-arabino-heptonate 7-phosphate + Orthophosphate (R01826, EC 2.5.1.54). Catalysed by 3-deoxy-7-phosphoheptulonate synthase: CCALI_01035, CCALI_02472, CCALI_02525.
2) 2-Dehydro-3-deoxy-D-arabino-heptonate 7-phosphate <=> 3-Dehydroquinate. 2-Dehydro-3-deoxy-D-arabino-heptonate 7-phosphate <=> 3-Dehydroquinate + Orthophosphate (R03083, EC 4.2.3.4). Catalysed by 3-dehydroquinate synthase: CCALI_00791.
3) 3-Dehydroquinate <=> 3-Dehydroshikimate. 3-Dehydroquinate <=> 3-Dehydroshikimate + H2O (R03084, EC 4.2.1.10). Catalysed by 3-dehydroquinate dehydratase II: CCALI_02387.
4) 3-Dehydroshikimate <=> Shikimate. Shikimate + NADP+ <=> 3-Dehydroshikimate + NADPH + H+ (R02413, EC 1.1.1.25). Catalysed by shikimate dehydrogenase: CCALI_01192.
5) Shikimate <=> Shikimate 3-phosphate. ATP + Shikimate <=> ADP + Shikimate 3-phosphate (R02412, EC 2.7.1.71). Catalysed by shikimate kinase: CCALI_00790.
6) Shikimate 3-phosphate <=> 5-O-(1-Carboxyvinyl)-3-phosphoshikimate. Phosphoenolpyruvate + Shikimate 3-phosphate <=> Orthophosphate + 5-O-(1-Carboxyvinyl)-3-phosphoshikimate (R03460, EC 2.5.1.19). Catalysed by 3-phosphoshikimate 1-carboxyvinyltransferase: CCALI_01355.
7) 5-O-(1-Carboxyvinyl)-3-phosphoshikimate <=> Chorismate. 5-O-(1-Carboxyvinyl)-3-phosphoshikimate <=> Chorismate + Orthophosphate (R01714, EC 4.2.3.5). Catalysed by chorismate synthase: CCALI_00789.

Lycopene biosynthesis, geranylgeranyl-PP => lycopene (module M00097, complete in this genome)
1) Geranylgeranyl diphosphate <=> Prephytoene diphosphate. 2 Geranylgeranyl diphosphate <=> Diphosphate + Prephytoene diphosphate (R02065, EC 2.5.1.32). Catalysed by 15-cis-phytoene synthase: CCALI_01286.
2) Prephytoene diphosphate <=> 15-cis-Phytoene. Prephytoene diphosphate <=> Diphosphate + 15-cis-Phytoene (R04218, EC 2.5.1.32). Catalysed by 15-cis-phytoene synthase: CCALI_01286.
3) 15-cis-Phytoene <=> 15,9'-dicis-Phytofluene. Reaction R09653. No gene is listed for this step.
4) 15,9'-dicis-Phytofluene <=> 9,15,9'-tricis-zeta-Carotene. Reaction R09654. No gene is listed for this step.
5) 9,15,9'-tricis-zeta-Carotene <=> 9,9'-dicis-zeta-Carotene. Reaction R09655. No gene is listed for this step.
6) 9,9'-dicis-zeta-Carotene <=> 7,9,9'-tricis-Neurosporene. Reaction R09656. No gene is listed for this step.
7) 7,9,9'-tricis-Neurosporene <=> 7,9,7',9'-tetracis-Lycopene. Reaction R09658. No gene is listed for this step.
8) 7,9,7',9'-tetracis-Lycopene <=> Lycopene. Reaction R07512. No gene is listed for this step.
9) From the product of step 2: 15-cis-Phytoene <=> all-trans-Phytofluene. 15-cis-Phytoene + Acceptor <=> all-trans-Phytofluene + Reduced acceptor (R09692, EC 1.3.99.28, 1.3.99.29, 1.3.99.31). Catalysed by phytoene desaturase: CCALI_00263.
10) all-trans-Phytofluene <=> all-trans-zeta-Carotene. all-trans-Phytofluene + Acceptor <=> all-trans-zeta-Carotene + Reduced acceptor (R04787, EC 1.3.99.28, 1.3.99.29, 1.3.99.31). Catalysed by phytoene desaturase: CCALI_00263.
11) all-trans-zeta-Carotene <=> all-trans-Neurosporene. all-trans-zeta-Carotene + Reduced acceptor + Oxygen <=> all-trans-Neurosporene + 2 H2O + Acceptor (R04798, EC 1.3.99.26, 1.3.99.28, 1.3.99.31). Catalysed by phytoene desaturase: CCALI_00263.
12) all-trans-Neurosporene <=> Lycopene. all-trans-Neurosporene + Reduced acceptor + Oxygen <=> Lycopene + Acceptor + 2 H2O (R04800, EC 1.3.99.26, 1.3.99.31). Catalysed by phytoene desaturase: CCALI_00263.

Ornithine-ammonia cycle (module M00978, complete in this genome)
1) Ammonia <=> L-Glutamine. ATP + L-Glutamate + Ammonia <=> ADP + Orthophosphate + L-Glutamine (R00253, EC 6.3.1.2). Catalysed by glutamine synthetase: CCALI_01633.
2) L-Glutamine <=> Carbamoyl phosphate. 2 ATP + L-Glutamine + HCO3- + H2O <=> 2 ADP + Orthophosphate + L-Glutamate + Carbamoyl phosphate (R00575, EC 6.3.5.5). Catalysed by carbamoyl-phosphate synthase large subunit: CCALI_00107, CCALI_00110; carbamoyl-phosphate synthase small subunit: CCALI_00114.
3) Carbamoyl phosphate <=> L-Citrulline. Carbamoyl phosphate + L-Ornithine <=> Orthophosphate + L-Citrulline (R01398, EC 2.1.3.3). Catalysed by ornithine carbamoyltransferase: CCALI_02164.
4) L-Citrulline <=> N-(L-Arginino)succinate. ATP + L-Citrulline + L-Aspartate <=> AMP + Diphosphate + N-(L-Arginino)succinate (R01954, EC 6.3.4.5). Catalysed by argininosuccinate synthase: CCALI_02165.
5) N-(L-Arginino)succinate <=> L-Arginine. N-(L-Arginino)succinate <=> Fumarate + L-Arginine (R01086, EC 4.3.2.1). Catalysed by argininosuccinate lyase: CCALI_02166.
6) L-Arginine <=> CO2 + Ammonia. L-Arginine + 2 H2O <=> L-Ornithine + CO2 + 2 Ammonia (R13308, EC 3.5.3.27). Catalysed by arginine dihydrolase: CCALI_00210.

Leucine biosynthesis, 2-oxoisovalerate => 2-oxoisocaproate (module M00432, complete in this genome)
1) 3-Methyl-2-oxobutanoic acid + Acetyl-CoA <=> alpha-Isopropylmalate. alpha-Isopropylmalate + CoA <=> Acetyl-CoA + 3-Methyl-2-oxobutanoic acid + H2O (R01213, EC 2.3.3.13). Catalysed by 2-isopropylmalate synthase: CCALI_01021, CCALI_02928.
2) alpha-Isopropylmalate <=> (2R,3S)-3-Isopropylmalate. alpha-Isopropylmalate <=> 2-Isopropylmaleate + H2O (R03968, EC 4.2.1.33). Catalysed by 3-isopropylmalate/(R)-2-methylmalate dehydratase large subunit: CCALI_02739; 3-isopropylmalate/(R)-2-methylmalate dehydratase small subunit: CCALI_02738. Then: (2R,3S)-3-Isopropylmalate <=> 2-Isopropylmaleate + H2O (R04001, EC 4.2.1.33). Catalysed by 3-isopropylmalate/(R)-2-methylmalate dehydratase large subunit: CCALI_02739; 3-isopropylmalate/(R)-2-methylmalate dehydratase small subunit: CCALI_02738.
3) (2R,3S)-3-Isopropylmalate => 4-Methyl-2-oxopentanoate. (2R,3S)-3-Isopropylmalate + NAD+ <=> (2S)-2-Isopropyl-3-oxosuccinate + NADH + H+ (R04426, EC 1.1.1.85). Catalysed by 3-isopropylmalate dehydrogenase: CCALI_01023. Then: 4-Methyl-2-oxopentanoate + CO2 <=> (2S)-2-Isopropyl-3-oxosuccinate (R01652). Non-enzymatic.

dTDP-L-Rha biosynthesis, Glc-1P => dTDP-L-Rha (module M00793, complete in this genome)
1) D-Glucose 1-phosphate <=> dTDP-glucose. dTTP + D-Glucose 1-phosphate <=> Diphosphate + dTDP-glucose (R02328, EC 2.7.7.24). Catalysed by glucose-1-phosphate thymidylyltransferase: CCALI_00573.
2) dTDP-glucose <=> dTDP-4-oxo-6-deoxy-D-glucose. dTDP-glucose <=> dTDP-4-oxo-6-deoxy-D-glucose + H2O (R06513, EC 4.2.1.46). Catalysed by dTDP-glucose 4,6-dehydratase: CCALI_00181, CCALI_00824.
3) dTDP-4-oxo-6-deoxy-D-glucose <=> dTDP-4-dehydro-beta-L-rhamnose (R06514, EC 5.1.3.13). Catalysed by dTDP-4-dehydrorhamnose 3,5-epimerase: CCALI_00182.
4) dTDP-4-dehydro-beta-L-rhamnose <=> dTDP-L-rhamnose. dTDP-L-rhamnose + NADP+ <=> dTDP-4-dehydro-beta-L-rhamnose + NADPH + H+ (R02777, EC 1.1.1.133). Catalysed by dTDP-4-dehydrorhamnose reductase: CCALI_00178.

Cysteine biosynthesis, serine => cysteine (module M00021, complete in this genome)
1) L-Serine <=> O-Acetyl-L-serine. L-Serine + Acetyl-CoA <=> O-Acetyl-L-serine + CoA (R00586, EC 2.3.1.30). Catalysed by serine O-acetyltransferase: CCALI_00768.
2) O-Acetyl-L-serine + Hydrogen sulfide <=> L-Cysteine. O-Acetyl-L-serine + Hydrogen sulfide <=> L-Cysteine + Acetate (R00897, EC 2.5.1.47). Catalysed by cysteine synthase: CCALI_00171.

Histidine biosynthesis, PRPP => histidine (module M00026, partly present)
1) 5-Phospho-alpha-D-ribose 1-diphosphate <=> 1-(5-Phospho-D-ribosyl)-ATP. 1-(5-Phospho-D-ribosyl)-ATP + Diphosphate <=> ATP + 5-Phospho-alpha-D-ribose 1-diphosphate (R01071, EC 2.4.2.17). Catalysed by ATP phosphoribosyltransferase: CCALI_02291.
2) 1-(5-Phospho-D-ribosyl)-ATP <=> Phosphoribosyl-AMP. Reaction R04035. No gene is listed for this step.
3) Phosphoribosyl-AMP <=> 5-(5-Phospho-D-ribosylaminoformimino)-1-(5-phosphoribosyl)-imidazole-4-carboxamide. Phosphoribosyl-AMP + H2O <=> 5-(5-Phospho-D-ribosylaminoformimino)-1-(5-phosphoribosyl)-imidazole-4-carboxamide (R04037, EC 3.5.4.19). Catalysed by phosphoribosyl-AMP cyclohydrolase: CCALI_01623.
4) 5-(5-Phospho-D-ribosylaminoformimino)-1-(5-phosphoribosyl)-imidazole-4-carboxamide <=> N-(5'-Phospho-D-1'-ribulosylformimino)-5-amino-1-(5''-phospho-D-ribosyl)-4-imidazolecarboxamide (R04640, EC 5.3.1.16). Catalysed by phosphoribosylformimino-5-aminoimidazole carboxamide ribotide isomerase: CCALI_02190.
5) N-(5'-Phospho-D-1'-ribulosylformimino)-5-amino-1-(5''-phospho-D-ribosyl)-4-imidazolecarboxamide <=> D-erythro-1-(Imidazol-4-yl)glycerol 3-phosphate. N-(5'-Phospho-D-1'-ribulosylformimino)-5-amino-1-(5''-phospho-D-ribosyl)-4-imidazolecarboxamide + L-Glutamine <=> D-erythro-1-(Imidazol-4-yl)glycerol 3-phosphate + 1-(5'-Phosphoribosyl)-5-amino-4-imidazolecarboxamide + L-Glutamate (R04558, EC 4.3.2.10). Catalysed by imidazole glycerol-phosphate synthase subunit HisF: CCALI_01624; imidazole glycerol-phosphate synthase subunit HisH: CCALI_02189.
6) D-erythro-1-(Imidazol-4-yl)glycerol 3-phosphate <=> 3-(Imidazol-4-yl)-2-oxopropyl phosphate. D-erythro-1-(Imidazol-4-yl)glycerol 3-phosphate <=> 3-(Imidazol-4-yl)-2-oxopropyl phosphate + H2O (R03457, EC 4.2.1.19). Catalysed by imidazoleglycerol-phosphate dehydratase: CCALI_02429.
7) 3-(Imidazol-4-yl)-2-oxopropyl phosphate <=> L-Histidinol phosphate. L-Histidinol phosphate + 2-Oxoglutarate <=> 3-(Imidazol-4-yl)-2-oxopropyl phosphate + L-Glutamate (R03243, EC 2.6.1.9). Catalysed by histidinol-phosphate aminotransferase: CCALI_02390.
8) L-Histidinol phosphate <=> L-Histidinol. L-Histidinol phosphate + H2O <=> L-Histidinol + Orthophosphate (R03013, EC 3.1.3.15). Catalysed by histidinol-phosphatase (PHP family): CCALI_02006, CCALI_02179.
9) L-Histidinol <=> L-Histidinal. L-Histidinol + NAD+ <=> L-Histidinal + NADH + H+ (R03012, EC 1.1.1.23). Catalysed by histidinol dehydrogenase: CCALI_02428.
10) L-Histidinal <=> L-Histidine. L-Histidinal + H2O + NAD+ <=> L-Histidine + NADH + H+ (R01163, EC 1.1.1.23). Catalysed by histidinol dehydrogenase: CCALI_02428.

Riboflavin biosynthesis, plants and bacteria, GTP => riboflavin/FMN/FAD (module M00125, partly present)
1) GTP <=> 2,5-Diamino-6-(5-phospho-D-ribosylamino)pyrimidin-4(3H)-one. GTP + 4 H2O <=> Formate + 2,5-Diamino-6-(5-phospho-D-ribosylamino)pyrimidin-4(3H)-one + 2 Orthophosphate (R00425, EC 3.5.4.25). Catalysed by 3,4-dihydroxy 2-butanone 4-phosphate synthase / GTP cyclohydrolase II: CCALI_00836.
2) 2,5-Diamino-6-(5-phospho-D-ribosylamino)pyrimidin-4(3H)-one <=> 5-Amino-6-(5'-phosphoribosylamino)uracil. 2,5-Diamino-6-(5-phospho-D-ribosylamino)pyrimidin-4(3H)-one + H2O <=> 5-Amino-6-(5'-phosphoribosylamino)uracil + Ammonia (R03459, EC 3.5.4.26). Catalysed by diaminohydroxyphosphoribosylaminopyrimidine deaminase / 5-amino-6-(5-phosphoribosylamino)uracil reductase: CCALI_00796.
3) 5-Amino-6-(5'-phosphoribosylamino)uracil <=> 5-Amino-6-(5'-phospho-D-ribitylamino)uracil. 5-Amino-6-(5'-phospho-D-ribitylamino)uracil + NADP+ <=> 5-Amino-6-(5'-phosphoribosylamino)uracil + NADPH + H+ (R03458, EC 1.1.1.193). Catalysed by diaminohydroxyphosphoribosylaminopyrimidine deaminase / 5-amino-6-(5-phosphoribosylamino)uracil reductase: CCALI_00796.
4) 5-Amino-6-(5'-phospho-D-ribitylamino)uracil <=> 5-Amino-6-(1-D-ribitylamino)uracil. Reaction R07280. No gene is listed for this step.
5) New starting compound: D-Ribulose 5-phosphate <=> L-3,4-Dihydroxybutan-2-one 4-phosphate. D-Ribulose 5-phosphate <=> L-3,4-Dihydroxybutan-2-one 4-phosphate + Formate (R07281, EC 4.1.99.12). Catalysed by 3,4-dihydroxy 2-butanone 4-phosphate synthase / GTP cyclohydrolase II: CCALI_00836.
6) 5-Amino-6-(1-D-ribitylamino)uracil + L-3,4-Dihydroxybutan-2-one 4-phosphate <=> 6,7-Dimethyl-8-(D-ribityl)lumazine. 5-Amino-6-(1-D-ribitylamino)uracil + L-3,4-Dihydroxybutan-2-one 4-phosphate <=> 6,7-Dimethyl-8-(D-ribityl)lumazine + 2 H2O + Orthophosphate (R04457, EC 2.5.1.78). Catalysed by 6,7-dimethyl-8-ribityllumazine synthase: CCALI_00837.
7) 6,7-Dimethyl-8-(D-ribityl)lumazine <=> Riboflavin. 2 6,7-Dimethyl-8-(D-ribityl)lumazine <=> Riboflavin + 5-Amino-6-(1-D-ribitylamino)uracil (R00066, EC 2.5.1.9). Catalysed by riboflavin synthase: CCALI_00285.
8) Riboflavin <=> FMN. ATP + Riboflavin <=> ADP + FMN (R00549, EC 2.7.1.26). Catalysed by riboflavin kinase / FMN adenylyltransferase: CCALI_02170.
9) FMN <=> FAD. ATP + FMN <=> Diphosphate + FAD (R00161, EC 2.7.7.2). Catalysed by riboflavin kinase / FMN adenylyltransferase: CCALI_02170.

C5 isoprenoid biosynthesis, non-mevalonate pathway (module M00096, partly present)
1) D-Glyceraldehyde 3-phosphate + Pyruvate <=> 1-Deoxy-D-xylulose 5-phosphate. Pyruvate + D-Glyceraldehyde 3-phosphate <=> 1-Deoxy-D-xylulose 5-phosphate + CO2 (R05636, EC 2.2.1.7). Catalysed by 1-deoxy-D-xylulose-5-phosphate synthase: CCALI_01944.
2) 1-Deoxy-D-xylulose 5-phosphate <=> 2-C-Methyl-D-erythritol 4-phosphate. 2-C-Methyl-D-erythritol 4-phosphate + NADP+ <=> 1-Deoxy-D-xylulose 5-phosphate + NADPH + H+ (R05688, EC 1.1.1.267). Catalysed by 1-deoxy-D-xylulose-5-phosphate reductoisomerase: CCALI_01534.
3) 2-C-Methyl-D-erythritol 4-phosphate <=> 4-(Cytidine 5'-diphospho)-2-C-methyl-D-erythritol. 2-C-Methyl-D-erythritol 4-phosphate + CTP <=> 4-(Cytidine 5'-diphospho)-2-C-methyl-D-erythritol + Diphosphate (R05633, EC 2.7.7.60). Catalysed by 2-C-methyl-D-erythritol 4-phosphate cytidylyltransferase / 2-C-methyl-D-erythritol 2,4-cyclodiphosphate synthase: CCALI_00036.
4) 4-(Cytidine 5'-diphospho)-2-C-methyl-D-erythritol <=> 2-Phospho-4-(cytidine 5'-diphospho)-2-C-methyl-D-erythritol. 4-(Cytidine 5'-diphospho)-2-C-methyl-D-erythritol + ATP <=> 2-Phospho-4-(cytidine 5'-diphospho)-2-C-methyl-D-erythritol + ADP (R05634, EC 2.7.1.148). Catalysed by 4-diphosphocytidyl-2-C-methyl-D-erythritol kinase: CCALI_02091.
5) 2-Phospho-4-(cytidine 5'-diphospho)-2-C-methyl-D-erythritol <=> 2-C-Methyl-D-erythritol 2,4-cyclodiphosphate. 2-Phospho-4-(cytidine 5'-diphospho)-2-C-methyl-D-erythritol <=> 2-C-Methyl-D-erythritol 2,4-cyclodiphosphate + CMP (R05637, EC 4.6.1.12). Catalysed by 2-C-methyl-D-erythritol 4-phosphate cytidylyltransferase / 2-C-methyl-D-erythritol 2,4-cyclodiphosphate synthase: CCALI_00036.
6) 2-C-Methyl-D-erythritol 2,4-cyclodiphosphate <=> 1-Hydroxy-2-methyl-2-butenyl 4-diphosphate. 2-C-Methyl-D-erythritol 2,4-cyclodiphosphate + 2 Reduced ferredoxin <=> 1-Hydroxy-2-methyl-2-butenyl 4-diphosphate + H2O + 2 Oxidized ferredoxin (R08689, EC 1.17.7.1). Catalysed by (E)-4-hydroxy-3-methylbut-2-enyl-diphosphate synthase: CCALI_01884. Alternatively: 1-Hydroxy-2-methyl-2-butenyl 4-diphosphate + H2O + Oxidized flavodoxin <=> 2-C-Methyl-D-erythritol 2,4-cyclodiphosphate + Reduced flavodoxin (R10859, EC 1.17.7.3). Catalysed by (E)-4-hydroxy-3-methylbut-2-enyl-diphosphate synthase: CCALI_01884.
7) 1-Hydroxy-2-methyl-2-butenyl 4-diphosphate <=> Isopentenyl diphosphate. 1-Hydroxy-2-methyl-2-butenyl 4-diphosphate + 2 Reduced ferredoxin + 2 H+ <=> Isopentenyl diphosphate + 2 Oxidized ferredoxin + H2O (R05884, EC 1.17.7.4). Catalysed by 4-hydroxy-3-methylbut-2-en-1-yl diphosphate reductase: CCALI_00061.
8) Isopentenyl diphosphate <=> Dimethylallyl diphosphate. Reaction R01123. No gene is listed for this step.

Tryptophan biosynthesis, chorismate => tryptophan (module M00023, partly present)
1) Chorismate <=> Anthranilate. Chorismate + Ammonia <=> Anthranilate + Pyruvate + H2O (R00985, EC 4.1.3.27). Catalysed by anthranilate synthase component I: CCALI_00911. Alternatively: Chorismate + L-Glutamine <=> Anthranilate + Pyruvate + L-Glutamate (R00986, EC 4.1.3.27). Catalysed by anthranilate synthase component I: CCALI_00911.
2) Anthranilate <=> N-(5-Phospho-D-ribosyl)anthranilate. N-(5-Phospho-D-ribosyl)anthranilate + Diphosphate <=> Anthranilate + 5-Phospho-alpha-D-ribose 1-diphosphate (R01073, EC 2.4.2.18). Catalysed by anthranilate phosphoribosyltransferase: CCALI_02810.
3) N-(5-Phospho-D-ribosyl)anthranilate <=> 1-(2-Carboxyphenylamino)-1-deoxy-D-ribulose 5-phosphate (R03509, EC 5.3.1.24). Catalysed by phosphoribosylanthranilate isomerase: CCALI_00567.
4) 1-(2-Carboxyphenylamino)-1-deoxy-D-ribulose 5-phosphate <=> Indoleglycerol phosphate. 1-(2-Carboxyphenylamino)-1-deoxy-D-ribulose 5-phosphate <=> Indoleglycerol phosphate + CO2 + H2O (R03508, EC 4.1.1.48). Catalysed by indole-3-glycerol phosphate synthase: CCALI_02809.
5) Indoleglycerol phosphate <=> L-Tryptophan. L-Serine + Indoleglycerol phosphate <=> L-Tryptophan + D-Glyceraldehyde 3-phosphate + H2O (R02722, EC 4.2.1.20). Catalysed by tryptophan synthase alpha chain: CCALI_02664; tryptophan synthase beta chain: CCALI_02665.

Threonine biosynthesis, aspartate => homoserine => threonine (module M00018, partly present)
1) L-Aspartate <=> 4-Phospho-L-aspartate. Reaction R00480 (CCALI_00510), as in step 1 of module M00527.
2) 4-Phospho-L-aspartate <=> L-Aspartate 4-semialdehyde. Reaction R02291 (CCALI_02467), as in step 2 of module M00527.
3) L-Aspartate 4-semialdehyde <=> L-Homoserine. L-Homoserine + NAD+ <=> L-Aspartate 4-semialdehyde + NADH + H+ (R01773, EC 1.1.1.3). Catalysed by homoserine dehydrogenase: CCALI_00887. Alternatively: L-Homoserine + NADP+ <=> L-Aspartate 4-semialdehyde + NADPH + H+ (R01775, EC 1.1.1.3). Catalysed by homoserine dehydrogenase: CCALI_00887.
4) L-Homoserine <=> O-Phospho-L-homoserine. Reaction R01771. No gene is listed for this step.
5) O-Phospho-L-homoserine <=> L-Threonine. O-Phospho-L-homoserine + H2O <=> L-Threonine + Orthophosphate (R01466, EC 4.2.3.1). Catalysed by threonine synthase: CCALI_00394, CCALI_01644.

Glyoxylate cycle (module M00012, partly present)
1) Acetyl-CoA + Oxaloacetate <=> Citrate. Citrate + CoA <=> Acetyl-CoA + H2O + Oxaloacetate (R00351, EC 2.3.3.1, 2.3.3.5). Catalysed by citrate synthase: CCALI_01498; 2-methylcitrate synthase: CCALI_01310.
2) Citrate <=> cis-Aconitate. Citrate <=> cis-Aconitate + H2O (R01325, EC 4.2.1.3). Catalysed by aconitate hydratase A / 2-methylisocitrate dehydratase: CCALI_02547.
3) cis-Aconitate <=> Isocitrate. Isocitrate <=> cis-Aconitate + H2O (R01900, EC 4.2.1.3). Catalysed by aconitate hydratase A / 2-methylisocitrate dehydratase: CCALI_02547.
4) Isocitrate <=> Glyoxylate. Reaction R00479. No gene is listed for this step.
5) Acetyl-CoA + Glyoxylate => (S)-Malate. Reaction R00472 or R00473 then R10612. No gene is listed for this step.
6) (S)-Malate <=> Oxaloacetate. (S)-Malate + NAD+ <=> Oxaloacetate + NADH + H+ (R00342, EC 1.1.1.37). Catalysed by malate dehydrogenase: CCALI_00260.

Pantothenate biosynthesis, valine/L-aspartate => pantothenate (module M00119, partly present)
1) L-Valine <=> 3-Methyl-2-oxobutanoic acid. Reaction R01214 (CCALI_02667), as in step 5 of module M00019.
2) 3-Methyl-2-oxobutanoic acid <=> 2-Dehydropantoate. 5,10-Methylenetetrahydrofolate + 3-Methyl-2-oxobutanoic acid + H2O <=> Tetrahydrofolate + 2-Dehydropantoate (R01226, EC 2.1.2.11). Catalysed by 3-methyl-2-oxobutanoate hydroxymethyltransferase: CCALI_02262.
3) 2-Dehydropantoate <=> (R)-Pantoate. Reaction R02472. No gene is listed for this step.
4) New starting compound: L-Aspartate <=> beta-Alanine. L-Aspartate <=> beta-Alanine + CO2 (R00489, EC 4.1.1.11). Catalysed by aspartate 1-decarboxylase: CCALI_02692.
5) (R)-Pantoate + beta-Alanine <=> Pantothenate. ATP + (R)-Pantoate + beta-Alanine <=> AMP + Diphosphate + Pantothenate (R02473, EC 6.3.2.1). Catalysed by pantoate--beta-alanine ligase: CCALI_02263.

C10-C20 isoprenoid biosynthesis, bacteria (module M00364, partly present)
1) Dimethylallyl diphosphate + Isopentenyl diphosphate <=> Geranyl diphosphate. Dimethylallyl diphosphate + Isopentenyl diphosphate <=> Diphosphate + Geranyl diphosphate (R01658, EC 2.5.1.1). Catalysed by geranylgeranyl diphosphate synthase, type II: CCALI_00267.
2) Geranyl diphosphate + Isopentenyl diphosphate <=> trans,trans-Farnesyl diphosphate. Geranyl diphosphate + Isopentenyl diphosphate <=> Diphosphate + trans,trans-Farnesyl diphosphate (R02003, EC 2.5.1.10). Catalysed by geranylgeranyl diphosphate synthase, type II: CCALI_00267.
3) trans,trans-Farnesyl diphosphate + Isopentenyl diphosphate <=> Geranylgeranyl diphosphate. trans,trans-Farnesyl diphosphate + Isopentenyl diphosphate <=> Diphosphate + Geranylgeranyl diphosphate (R02061, EC 2.5.1.29). Catalysed by geranylgeranyl diphosphate synthase, type II: CCALI_00267.

Further reactions
3-Oxo-OPC8-CoA <=> OPC6-CoA. OPC6-CoA + Acetyl-CoA <=> CoA + 3-Oxo-OPC8-CoA (R07891, EC 2.3.1.16). Catalysed by acetyl-CoA acyltransferase: CCALI_02776.
3-Oxo-OPC6-CoA <=> OPC4-CoA. OPC4-CoA + Acetyl-CoA <=> CoA + 3-Oxo-OPC6-CoA (R07895, EC 2.3.1.16). Catalysed by acetyl-CoA acyltransferase: CCALI_02776.
3-Oxo-OPC4-CoA <=> (+)-7-Isojasmonic acid CoA. (+)-7-Isojasmonic acid CoA + Acetyl-CoA <=> CoA + 3-Oxo-OPC4-CoA (R07899, EC 2.3.1.16). Catalysed by acetyl-CoA acyltransferase: CCALI_02776.
Acetyl-CoA <=> Acetoacetyl-CoA. 2 Acetyl-CoA <=> CoA + Acetoacetyl-CoA (R00238, EC 2.3.1.16). Catalysed by acetyl-CoA acyltransferase: CCALI_02776.
trans-Anhydromevalonate 5-phosphate <=> Isopentenyl phosphate. trans-Anhydromevalonate 5-phosphate <=> Isopentenyl phosphate + CO2 (R12895, EC 4.1.1.126). Catalysed by flavin prenyltransferase: CCALI_02785.
L-Glutamate <=> L-Glutamyl-tRNA(Glu). tRNA(Glu) + L-Glutamate + ATP <=> L-Glutamyl-tRNA(Glu) + Diphosphate + AMP (R05578, EC 6.1.1.17). Catalysed by glutamyl-tRNA synthetase: CCALI_00282.
Glycolate + Oxygen <=> Glyoxylate + Hydrogen peroxide (R00475, EC 1.1.3.15). Catalysed by glycolate dehydrogenase FAD-linked subunit: CCALI_01855; glycolate dehydrogenase FAD-binding subunit: CCALI_00298; glycolate dehydrogenase iron-sulfur subunit: CCALI_00166.
Hydrogen peroxide <=> Oxygen. 2 Hydrogen peroxide <=> Oxygen + 2 H2O (R00009, EC 1.11.1.6). Catalysed by catalase: CCALI_02206.
Glyoxylate + L-Glutamate <=> 2-Oxoglutarate + Glycine. Glycine + 2-Oxoglutarate <=> Glyoxylate + L-Glutamate (R00372, EC 2.6.1.44). Catalysed by alanine-glyoxylate transaminase / serine-glyoxylate transaminase / serine-pyruvate transaminase: CCALI_00465.
Glycine <=> L-Serine. 5,10-Methylenetetrahydrofolate + Glycine + H2O <=> Tetrahydrofolate + L-Serine (R00945, EC 2.1.2.1). Catalysed by glycine hydroxymethyltransferase: CCALI_02644.
L-Serine + Glyoxylate <=> Hydroxypyruvate + Glycine (R00588, EC 2.6.1.45). Catalysed by alanine-glyoxylate transaminase / serine-glyoxylate transaminase / serine-pyruvate transaminase: CCALI_00465.
Glycine <=> Ammonia. Glycine + Tetrahydrofolate + NAD+ <=> 5,10-Methylenetetrahydrofolate + Ammonia + CO2 + NADH + H+ (R01221, EC 1.4.1.27). Catalysed by glycine cleavage system P protein (glycine dehydrogenase) subunit 1: CCALI_00425; glycine cleavage system P protein (glycine dehydrogenase) subunit 2: CCALI_00426; dihydrolipoyl dehydrogenase: CCALI_00365; glycine cleavage system T protein (aminomethyltransferase): CCALI_00423; glycine cleavage system H protein: CCALI_00424.
1,4-Dihydroxy-2-naphthoate + all-trans-Polyprenyl diphosphate <=> Demethylmenaquinol. all-trans-Polyprenyl diphosphate + 1,4-Dihydroxy-2-naphthoate <=> Demethylmenaquinol + Diphosphate + CO2 (R10757, EC 2.5.1.74). Catalysed by 1,4-dihydroxy-2-naphthoate polyprenyltransferase: CCALI_01628.
Demethylmenaquinol <=> Menaquinol. Demethylmenaquinol + S-Adenosyl-L-methionine <=> Menaquinol + S-Adenosyl-L-homocysteine (R09736, EC 2.1.1.163). Catalysed by demethylmenaquinone methyltransferase / 2-methoxy-6-polyprenyl-1,4-benzoquinol methylase: CCALI_01630.
4-Hydroxybenzoate + all-trans-Polyprenyl diphosphate <=> 4-Hydroxy-3-polyprenylbenzoate. all-trans-Polyprenyl diphosphate + 4-Hydroxybenzoate <=> 4-Hydroxy-3-polyprenylbenzoate + Diphosphate (R05000, EC 2.5.1.39). Catalysed by 4-hydroxybenzoate polyprenyltransferase: CCALI_02784.
4-Hydroxy-3-polyprenylbenzoate <=> 2-Polyprenylphenol. 2-Polyprenylphenol + CO2 <=> 4-Hydroxy-3-polyprenylbenzoate (R04985, EC 4.1.1.98). Catalysed by 4-hydroxy-3-polyprenylbenzoate decarboxylase: CCALI_02787; flavin prenyltransferase: CCALI_02785.
2-Methoxy-6-all-trans-polyprenyl-1,4-benzoquinol <=> 5-Methoxy-2-methyl-3-(all-trans-polyprenyl)benzene-1,4-diol. S-Adenosyl-L-methionine + 2-Methoxy-6-all-trans-polyprenyl-1,4-benzoquinol <=> S-Adenosyl-L-homocysteine + 5-Methoxy-2-methyl-3-(all-trans-polyprenyl)benzene-1,4-diol (R09737, EC 2.1.1.201). Catalysed by demethylmenaquinone methyltransferase / 2-methoxy-6-polyprenyl-1,4-benzoquinol methylase: CCALI_01630.
D-Fructose 6-phosphate <=> D-Mannose 6-phosphate. D-Mannose 6-phosphate <=> D-Fructose 6-phosphate (R00772, EC 5.3.1.8). Catalysed by glucose/mannose-6-phosphate isomerase: CCALI_01352.
D-Mannose 6-phosphate <=> D-Mannose 1-phosphate (R01818, EC 5.4.2.8). Catalysed by phosphomannomutase: CCALI_02772; mannose-1-phosphate guanylyltransferase / phosphomannomutase: CCALI_01963.
